One subsystem of Lactobacillus delbrueckii subsp. lactis strain KCCM 34717 (Tjmoutinho/Lactobacillus), a genome-scale metabolic model of Lactobacillus delbrueckii subsp. lactis: 6 reactions.
The model file names no subsystems; reactions are grouped by the subsystem or pathway that their identifiers have in BiGG, VMH, KEGG or MetaCyc, so a group may be only a fragment of its pathway.

reaction | equation | compartment | EC | gene rule | PMID
S-adenosyl-L-methionine:3-(all-trans-octaprenyl)benzene-1,2-diol 2-O-methyltransferase | S-Adenosyl-L-methionine + 2-Octaprenyl-6-hydroxyphenol -> S-Adenosyl-homocysteine + H+ + 2-Octaprenyl-6-methoxyphenol | cytosol | 2.1.1.222 | - | -
all-trans-octaprenyl-diphosphate:4-hydroxybenzoate 3-octaprenyltransferase | 4-Hydroxybenzoate + Farnesylfarnesylgeraniol -> PPi + H+ + 3-Octaprenyl-4-hydroxybenzoate | cytosol | 2.5.1.-, 2.5.1.39 | - | -
3-octaprenyl-4-hydroxybenzoate carboxy-lyase | H+ + 3-Octaprenyl-4-hydroxybenzoate -> CO2 + 2-Octaprenylphenol | cytosol | 4.1.1.- | - | -
rxn03397_c | S-Adenosyl-L-methionine + 2-Octaprenyl-6-methoxy-1,4-benzoquinone -> S-Adenosyl-homocysteine + H+ + 2-Octaprenyl-3-methyl-6-methoxy-1,4-benzoquinone | cytosol | 2.1.1.201 | - | -
2-Octaprenyl-3-methyl-6-methoxy-1,4-benzoquinone ,NADPH2:oxygen oxidoreductase | NADPH + O2 + H+ + 2-Octaprenyl-3-methyl-6-methoxy-1,4-benzoquinone -> H2O + NADP + 2-Octaprenyl-3-methyl-5-hydroxy-6-methoxy-1,4-benzoquinone | cytosol | 1.14.13.- | - | -
3-demethylubiquinone-9 3-o-methyltransferase | S-Adenosyl-L-methionine + 2-Octaprenyl-3-methyl-5-hydroxy-6-methoxy-1,4-benzoquinone -> S-Adenosyl-homocysteine + H+ + Ubiquinone-8 | cytosol | 2.1.1.64 | - | -

Subsystem: Ubiquinone and other terpenoid-quinone biosynthesis